Peptidoglycan biosynthesis in Parasutterella excrementihominis YIT 11859
Subsystem of 762966.3 (emmamglass/ProbioticsAndWomensHealth), a genome-scale metabolic model of Parasutterella excrementihominis YIT 11859. It holds 8 reactions and 8 genes.
The model file names no subsystems; reactions are grouped by the subsystem or pathway that their identifiers have in BiGG, VMH, KEGG or MetaCyc, so a group may be only a fragment of its pathway.
The model names genes by KEGG entries, such as hmo:HM1_1592. These are probably homologs, not this organism's own genes.

- UDP-N-acetylmuramoyl-L-alanyl-D-glutamyl-L-lysine + ATP + Ala-Ala ⇌ UDP-N-acetylmuramoyl-L-alanyl-D-glutamyl-L-lysyl-D-alanyl-D-alanine + ADP + Phosphate + H+ in the cytosol. Udp-N-Acetylmuramoyl-L-Alanyl-D-Glutamyl-L-Lysine:Alanyl-D-Alanine Ligase (Adp-Forming) (EC 6.3.2.10), encoded by hmo:HM1_1592 or thu:AC731_011185 or bbay:A4V04_11965.
- Bactoprenyl diphosphate + H2O → Undecaprenylphosphate + Phosphate + 2 H+ in the cytosol. Undecaprenyl-diphosphate phosphohydrolase (EC 3.6.1.27), encoded by bbay:A4V04_12465 or tmai:FVE67_06405.
- UDPMurAc(oyl-L-Ala-D-gamma-Glu-L-Lys-D-Ala-D-Ala) + Undecaprenylphosphate ⇌ MurAc(oyl-L-Ala-D-gamma-Glu-L-Lys-D-Ala-D-Ala)-diphospho- undecaprenol + UMP in the cytosol. Udpmurac(Oyl-L-Ala-D-Gamma-Glu-L-Lys-D-Ala-D-Ala):Undecaprenyl-Phosphate Phospho-N-Acetylmuramoyl-Pentapeptide-Transferase (EC 2.7.8.13), encoded by bbay:A4V04_11960.
- Undecaprenylphosphate + UDP-N-acetylmuramoyl-L-alanyl-D-glutamyl-6-carboxy-L-lysyl-D-alanyl- D-alanine ⇌ Undecaprenyl-diphospho-N-acetylmuramoyl-L-alanyl-D-glutamyl-meso-2-6-diaminopimeloyl-D-alanyl-D-alanine + UMP in the cytosol. Udp-N-Acetylmuramoyl-L-Alanyl-Gamma-D-Glutamyl-Meso-2,6-Diaminopimeloyl-D-Alanyl-D-Alanine:Undecaprenyl-Phosphate Phospho-N-Acetylmuramoyl-Pentapeptide-Transferase (EC 2.7.8.13), encoded by bbay:A4V04_11960.
- Undecaprenyl-diphospho-N-acetylmuramoyl-L-alanyl-D-glutamyl-meso-2-6-diaminopimeloyl-D-alanyl-D-alanine + UDP-N-acetylglucosamine ⇌ Undecaprenyl-diphospho-N-acetylmuramoyl--N-acetylglucosamine-L-ala-D-glu-meso-2-6-diaminopimeloyl-D-ala-D-ala + UDP in the cytosol. Udp-N-Acetyl-D-Glucosamine:Undecaprenyl-Diphospho-N-Acetylmuramoyl-L-Alanyl-Gamma-D-Glutamyl-Meso-2,6-Diaminopimeloyl-D-Alanyl-D-Alanine 4-Beta-N-Acetylglucosaminlytransferase (EC 2.4.1.227), encoded by lxy:O159_16300 or bbay:A4V04_11945.
- UDP-N-acetylglucosamine + MurAc(oyl-L-Ala-D-gamma-Glu-L-Lys-D-Ala-D-Ala)-diphospho- undecaprenol ⇌ Undecaprenyl-diphospho-N-acetylmuramoyl-(N-acetylglucosamine)-L-alanyl-gamma-D-glutamyl-L-lysyl-D-alanyl-D-alanine + UDP in the cytosol. Udp-N-Acetyl-D-Glucosamine:N-Acetyl-Alpha-D-Muramyl(Oyl-L-Ala-Gamma-D-Glu-L-Lys-D-Ala-D-Ala)-Diphosphoundecaprenol 4-Beta-N-Acetylglucosaminlytransferase (EC 2.4.1.227), encoded by lxy:O159_16300 or bbay:A4V04_11945.
- ATP + L-Lysine + UDP-N-acetylmuramoyl-L-alanyl-D-glutamate → UDP-N-acetylmuramoyl-L-alanyl-gamma-D-glutamyl-L-lysine + ADP + Phosphate + H+ in the cytosol. UDP-N-acetylmuramoyl-L-alanyl-D-glutamate:L-lysine ligase (EC 6.3.2.7), no gene assigned.
- ATP + Ala-Ala + UDP-N-acetylmuramoyl-L-alanyl-gamma-D-glutamyl-L-lysine → UDPMurAc(oyl-L-Ala-D-gamma-Glu-L-Lys-D-Ala-D-Ala) + ADP + Phosphate + H+ in the cytosol. UDP-N-acetylmuramoyl-L-alanyl-D-glutamyl-L-lysine:alanyl-D-alanine (EC 6.3.2.10), no gene assigned.

Genes: hmo:HM1_1592, thu:AC731_011185, bbay:A4V04_11965, bbay:A4V04_12465, tmai:FVE67_06405, bbay:A4V04_11960, lxy:O159_16300, bbay:A4V04_11945